Cardiolipin Biosynthesis CL(13:0/a-13:0/i-19:0/20:0) (SMP0196403)

Organism: Homo sapiens
Category: Metabolic

Description
Cardiolipin (CL) is an important component of the inner mitochondrial membrane where it constitutes about 20% of the total lipid composition. It is essential for the optimal function of numerous enzymes that are involved in mitochondrial energy metabolism (Wikipedia). Cardiolipin biosynthesis occurs mainly in the mitochondria, but there also exists an alternative synthesis route for CDP-diacylglycerol that takes place in the endoplasmic reticulum. This second route may supplement this pathway. All membrane-localized enzymes are coloured dark green in the image. First, dihydroxyacetone phosphate (or glycerone phosphate) from glycolysis is used by the cytosolic enzyme glycerol-3-phosphate dehydrogenase [NAD(+)] to synthesize sn-glycerol 3-phosphate. Second, the mitochondrial outer membrane enzyme glycerol-3-phosphate acyltransferase esterifies an acyl-group to the sn-1 position of sn-glycerol 3-phosphate to form 1-acyl-sn-glycerol 3-phosphate (lysophosphatidic acid or LPA). Third, the enzyme 1-acyl-sn-glycerol-3-phosphate acyltransferase converts LPA into phosphatidic acid (PA or 1,2-diacyl-sn-glycerol 3-phosphate) by esterifying an acyl-group to the sn-2 position of the glycerol backbone. PA is then transferred to the inner mitochondrial membrane to continue cardiolipin synthesis. Fourth, magnesium-dependent phosphatidate cytidylyltransferase catalyzes the conversion of PA into CDP-diacylglycerol. Fifth, CDP-diacylglycerol--glycerol-3-phosphate 3-phosphatidyltransferase synthesizes phosphatidylglycerophosphate (PGP). Sixth, phosphatidylglycerophosphatase and protein-tyrosine phosphatase dephosphorylates PGP to form phosphatidylglycerol (PG). Last, cardiolipin synthase catalyzes the synthesis of cardiolipin by transferring a phosphatidyl group from a second CDP-diacylglycerol to PG. It requires a divalent metal cation cofactor.

References
PMID 16678169, PMID 21173190, PMID 22409430, PMID 16460752, PMID 24549054, PMID 7772607, PMID 14702039, PMID 17974005